A KEGG organism pathway
Organism: Streptococcus gwangjuensis (Prokaryotes > Bacteria > Bacilli > Streptococcus)
Genes are placed on KEGG's reference pathway by orthology. The organism may not use every step.

[Reaction sequence 1]
(1) Acetyl-[acyl-carrier protein] + Malonyl-[acyl-carrier protein] => Acetoacetyl-[acp]. Acetyl-[acyl-carrier protein] + Malonyl-[acyl-carrier protein] <=> Acetoacetyl-[acp] + CO2 + Acyl-carrier protein (R04355, EC 2.3.1.179). Catalysed by 3-oxoacyl-[acyl-carrier-protein] synthase II: fabF (D7D53_00885).
(2) Acetoacetyl-[acp] => (3R)-3-Hydroxybutanoyl-[acyl-carrier protein]. (3R)-3-Hydroxybutanoyl-[acyl-carrier protein] + NADP+ <=> Acetoacetyl-[acp] + NADPH + H+ (R04533, EC 1.1.1.100). Catalysed by 3-oxoacyl-[acyl-carrier protein] reductase: fabG (D7D53_00880), D7D53_03235.
(3) (3R)-3-Hydroxybutanoyl-[acyl-carrier protein] => But-2-enoyl-[acyl-carrier protein]. (3R)-3-Hydroxybutanoyl-[acyl-carrier protein] <=> But-2-enoyl-[acyl-carrier protein] + H2O (R04428, EC 4.2.1.59). Catalysed by 3-hydroxyacyl-[acyl-carrier-protein] dehydratase: fabZ (D7D53_00895).
(4) But-2-enoyl-[acyl-carrier protein] => Butyryl-[acp]. Butyryl-[acp] + NAD+ <=> But-2-enoyl-[acyl-carrier protein] + NADH + H+ (R04429, EC 1.3.1.9). Catalysed by enoyl-[acyl-carrier protein] reductase II: fabK (D7D53_00870).
(5) Butyryl-[acp] + Malonyl-[acyl-carrier protein] => 3-Oxohexanoyl-[acp]. Butyryl-[acp] + Malonyl-[acyl-carrier protein] <=> 3-Oxohexanoyl-[acp] + CO2 + Acyl-carrier protein (R04952, EC 2.3.1.179). Catalysed by 3-oxoacyl-[acyl-carrier-protein] synthase II: fabF.
(6) 3-Oxohexanoyl-[acp] => (3R)-3-Hydroxyhexanoyl-[acyl-carrier protein]. (3R)-3-Hydroxyhexanoyl-[acyl-carrier protein] + NADP+ <=> 3-Oxohexanoyl-[acp] + NADPH + H+ (R04953, EC 1.1.1.100). Catalysed by 3-oxoacyl-[acyl-carrier protein] reductase: fabG, D7D53_03235.
(7) (3R)-3-Hydroxyhexanoyl-[acyl-carrier protein] => trans-Hex-2-enoyl-[acp]. (3R)-3-Hydroxyhexanoyl-[acyl-carrier protein] <=> trans-Hex-2-enoyl-[acp] + H2O (R04954, EC 4.2.1.59). Catalysed by 3-hydroxyacyl-[acyl-carrier-protein] dehydratase: fabZ.
(8) trans-Hex-2-enoyl-[acp] => Hexanoyl-[acp]. Hexanoyl-[acp] + NAD+ <=> trans-Hex-2-enoyl-[acp] + NADH + H+ (R04955, EC 1.3.1.9). Catalysed by enoyl-[acyl-carrier protein] reductase II: fabK.
(9) Hexanoyl-[acp] + Malonyl-[acyl-carrier protein] => 3-Oxooctanoyl-[acp]. Hexanoyl-[acp] + Malonyl-[acyl-carrier protein] <=> 3-Oxooctanoyl-[acp] + CO2 + Acyl-carrier protein (R04957, EC 2.3.1.179). Catalysed by 3-oxoacyl-[acyl-carrier-protein] synthase II: fabF.
(10) 3-Oxooctanoyl-[acp] => (3R)-3-Hydroxyoctanoyl-[acyl-carrier protein]. (3R)-3-Hydroxyoctanoyl-[acyl-carrier protein] + NADP+ <=> 3-Oxooctanoyl-[acp] + NADPH + H+ (R04536, EC 1.1.1.100). Catalysed by 3-oxoacyl-[acyl-carrier protein] reductase: fabG, D7D53_03235.
(11) (3R)-3-Hydroxyoctanoyl-[acyl-carrier protein] => trans-Oct-2-enoyl-[acp]. (3R)-3-Hydroxyoctanoyl-[acyl-carrier protein] <=> trans-Oct-2-enoyl-[acp] + H2O (R04537, EC 4.2.1.59). Catalysed by 3-hydroxyacyl-[acyl-carrier-protein] dehydratase: fabZ.
(12) trans-Oct-2-enoyl-[acp] => Octanoyl-[acp]. Octanoyl-[acp] + NAD+ <=> trans-Oct-2-enoyl-[acp] + NADH + H+ (R04958, EC 1.3.1.9). Catalysed by enoyl-[acyl-carrier protein] reductase II: fabK.
(13) Octanoyl-[acp] + Malonyl-[acyl-carrier protein] => 3-Oxodecanoyl-[acp]. Octanoyl-[acp] + Malonyl-[acyl-carrier protein] <=> 3-Oxodecanoyl-[acp] + CO2 + Acyl-carrier protein (R04960, EC 2.3.1.179). Catalysed by 3-oxoacyl-[acyl-carrier-protein] synthase II: fabF.
(14) 3-Oxodecanoyl-[acp] => (3R)-3-Hydroxydecanoyl-[acyl-carrier protein]. (3R)-3-Hydroxydecanoyl-[acyl-carrier protein] + NADP+ <=> 3-Oxodecanoyl-[acp] + NADPH (R04534, EC 1.1.1.100). Catalysed by 3-oxoacyl-[acyl-carrier protein] reductase: fabG, D7D53_03235.
(15) (3R)-3-Hydroxydecanoyl-[acyl-carrier protein] => trans-Dec-2-enoyl-[acp]. (3R)-3-Hydroxydecanoyl-[acyl-carrier protein] <=> trans-Dec-2-enoyl-[acp] + H2O (R04535, EC 4.2.1.59). Catalysed by 3-hydroxyacyl-[acyl-carrier-protein] dehydratase: fabZ.
(16) trans-Dec-2-enoyl-[acp] => Decanoyl-[acp]. Decanoyl-[acp] + NAD+ <=> trans-Dec-2-enoyl-[acp] + NADH + H+ (R04961, EC 1.3.1.9). Catalysed by enoyl-[acyl-carrier protein] reductase II: fabK.
(17) Decanoyl-[acp] + Malonyl-[acyl-carrier protein] => 3-Oxododecanoyl-[acp]. Decanoyl-[acp] + Malonyl-[acyl-carrier protein] <=> 3-Oxododecanoyl-[acp] + CO2 + Acyl-carrier protein (R04963, EC 2.3.1.179). Catalysed by 3-oxoacyl-[acyl-carrier-protein] synthase II: fabF.
(18) 3-Oxododecanoyl-[acp] => (3R)-3-Hydroxydodecanoyl-[acyl-carrier protein]. (3R)-3-Hydroxydodecanoyl-[acyl-carrier protein] + NADP+ <=> 3-Oxododecanoyl-[acp] + NADPH + H+ (R04964, EC 1.1.1.100). Catalysed by 3-oxoacyl-[acyl-carrier protein] reductase: fabG, D7D53_03235.
(19) (3R)-3-Hydroxydodecanoyl-[acyl-carrier protein] => trans-Dodec-2-enoyl-[acp]. (3R)-3-Hydroxydodecanoyl-[acyl-carrier protein] <=> trans-Dodec-2-enoyl-[acp] + H2O (R04965, EC 4.2.1.59). Catalysed by 3-hydroxyacyl-[acyl-carrier-protein] dehydratase: fabZ.
(20) trans-Dodec-2-enoyl-[acp] => Dodecanoyl-[acyl-carrier protein]. Dodecanoyl-[acyl-carrier protein] + NAD+ <=> trans-Dodec-2-enoyl-[acp] + NADH + H+ (R04724, EC 1.3.1.9). Catalysed by enoyl-[acyl-carrier protein] reductase II: fabK.
(21) Dodecanoyl-[acyl-carrier protein] + Malonyl-[acyl-carrier protein] => 3-Oxotetradecanoyl-[acp]. Dodecanoyl-[acyl-carrier protein] + Malonyl-[acyl-carrier protein] <=> 3-Oxotetradecanoyl-[acp] + CO2 + Acyl-carrier protein (R04726, EC 2.3.1.179). Catalysed by 3-oxoacyl-[acyl-carrier-protein] synthase II: fabF.
(22) 3-Oxotetradecanoyl-[acp] => (3R)-3-Hydroxytetradecanoyl-[acyl-carrier protein]. (3R)-3-Hydroxytetradecanoyl-[acyl-carrier protein] + NADP+ <=> 3-Oxotetradecanoyl-[acp] + NADPH + H+ (R04566, EC 1.1.1.100). Catalysed by 3-oxoacyl-[acyl-carrier protein] reductase: fabG, D7D53_03235.
(23) (3R)-3-Hydroxytetradecanoyl-[acyl-carrier protein] => trans-Tetradec-2-enoyl-[acp]. (3R)-3-Hydroxytetradecanoyl-[acyl-carrier protein] <=> trans-Tetradec-2-enoyl-[acp] + H2O (R04568, EC 4.2.1.59). Catalysed by 3-hydroxyacyl-[acyl-carrier-protein] dehydratase: fabZ.
(24) trans-Tetradec-2-enoyl-[acp] => Tetradecanoyl-[acp]. Tetradecanoyl-[acp] + NAD+ <=> trans-Tetradec-2-enoyl-[acp] + NADH + H+ (R04966, EC 1.3.1.9). Catalysed by enoyl-[acyl-carrier protein] reductase II: fabK.
(25) Tetradecanoyl-[acp] + Malonyl-[acyl-carrier protein] => 3-Oxohexadecanoyl-[acp]. Tetradecanoyl-[acp] + Malonyl-[acyl-carrier protein] <=> 3-Oxohexadecanoyl-[acp] + CO2 + Acyl-carrier protein (R04968, EC 2.3.1.179). Catalysed by 3-oxoacyl-[acyl-carrier-protein] synthase II: fabF.
(26) 3-Oxohexadecanoyl-[acp] => (3R)-3-Hydroxypalmitoyl-[acyl-carrier protein]. (3R)-3-Hydroxypalmitoyl-[acyl-carrier protein] + NADP+ <=> 3-Oxohexadecanoyl-[acp] + NADPH + H+ (R04543, EC 1.1.1.100). Catalysed by 3-oxoacyl-[acyl-carrier protein] reductase: fabG, D7D53_03235.
(27) (3R)-3-Hydroxypalmitoyl-[acyl-carrier protein] => trans-Hexadec-2-enoyl-[acp]. (3R)-3-Hydroxypalmitoyl-[acyl-carrier protein] <=> trans-Hexadec-2-enoyl-[acp] + H2O (R04544, EC 4.2.1.59). Catalysed by 3-hydroxyacyl-[acyl-carrier-protein] dehydratase: fabZ.
(28) trans-Hexadec-2-enoyl-[acp] => Hexadecanoyl-[acp]. Hexadecanoyl-[acp] + NAD+ <=> trans-Hexadec-2-enoyl-[acp] + NADH + H+ (R04969, EC 1.3.1.9). Catalysed by enoyl-[acyl-carrier protein] reductase II: fabK.

[Reaction sequence 2 (genes listed for only part of it)]
(1) Acetyl-CoA => Malonyl-CoA. ATP + Acetyl-CoA + HCO3- <=> ADP + Orthophosphate + Malonyl-CoA (R00742, EC 6.4.1.2). Catalysed by acetyl-CoA carboxylase, biotin carboxylase subunit: accC (D7D53_00900); acetyl-CoA carboxylase carboxyl transferase subunit alpha: D7D53_00910; acetyl-CoA carboxylase carboxyl transferase subunit beta: D7D53_00905; acetyl-CoA carboxylase biotin carboxyl carrier protein: D7D53_00890.
(2) Malonyl-CoA => Malonyl-[acyl-carrier protein]. Malonyl-CoA + Acyl-carrier protein <=> CoA + Malonyl-[acyl-carrier protein] (R01626, EC 2.3.1.39). Catalysed by [acyl-carrier-protein] S-malonyltransferase: fabD (D7D53_00875).
(3) From the substrate of step 1: Acetyl-CoA => Acetyl-[acyl-carrier protein]. Reaction R01624. No gene is listed for this step.
(4) Acetyl-[acyl-carrier protein] + Malonyl-[acyl-carrier protein] => Acetoacetyl-[acp]. Reaction R04355 (fabF), as in step 1 of reaction sequence 1.
* Alternative to steps 3-4: Acetyl-CoA + Malonyl-[acyl-carrier protein] => Acetoacetyl-[acp]. Acetyl-CoA + Malonyl-[acyl-carrier protein] <=> Acetoacetyl-[acp] + CoA + CO2 (R10707, EC 2.3.1.180). Catalysed by 3-oxoacyl-[acyl-carrier-protein] synthase III: D7D53_00860.

[Further reactions]
* Hexadecanoyl-[acp] => 3-Oxostearoyl-[acp]. Hexadecanoyl-[acp] + Malonyl-[acyl-carrier protein] <=> 3-Oxostearoyl-[acp] + Acyl-carrier protein + CO2 (R07762, EC 2.3.1.179). Catalysed by 3-oxoacyl-[acyl-carrier-protein] synthase II: fabF.
* 3-Oxostearoyl-[acp] => (3R)-3-Hydroxyoctadecanoyl-[acyl-carrier protein]. 3-Oxostearoyl-[acp] + NADPH + H+ <=> (3R)-3-Hydroxyoctadecanoyl-[acyl-carrier protein] + NADP+ (R07763, EC 1.1.1.100). Catalysed by 3-oxoacyl-[acyl-carrier protein] reductase: fabG, D7D53_03235.
* (3R)-3-Hydroxyoctadecanoyl-[acyl-carrier protein] => (2E)-Octadecenoyl-[acp]. (3R)-3-Hydroxyoctadecanoyl-[acyl-carrier protein] <=> (2E)-Octadecenoyl-[acp] + H2O (R07764, EC 2.3.1.-, 4.2.1.-). Catalysed by 3-hydroxyacyl-[acyl-carrier-protein] dehydratase: fabZ.
* (2E)-Octadecenoyl-[acp] => Octadecanoyl-[acyl-carrier protein]. (2E)-Octadecenoyl-[acp] + NADH + H+ <=> Octadecanoyl-[acyl-carrier protein] + NAD+ (R07765, EC 1.3.1.9). Catalysed by enoyl-[acyl-carrier protein] reductase II: fabK.

The pathway described above: Fatty acid metabolism - Streptococcus gwangjuensis
KEGG pathway sgw01212
Class: Pathway map

[Modules complete in this genome]
* Fatty acid biosynthesis, initiation (M00082)
* Fatty acid biosynthesis, elongation (M00083)
